# Cardiolipin Biosynthesis CL(i-12:0/19:0/i-21:0/25:0) (SMP0245528)

Organism: Homo sapiens
Category: Metabolite Pathway / Metabolic

## Description
Cardiolipin (CL) is an important component of the inner mitochondrial membrane where it constitutes about 20% of the total lipid composition. It is essential for the optimal function of numerous enzymes that are involved in mitochondrial energy metabolism (Wikipedia). Cardiolipin biosynthesis occurs mainly in the mitochondria, but there also exists an alternative synthesis route for CDP-diacylglycerol that takes place in the endoplasmic reticulum. This second route may supplement this pathway. All membrane-localized enzymes are coloured dark green in the image. First, dihydroxyacetone phosphate (or glycerone phosphate) from glycolysis is used by the cytosolic enzyme glycerol-3-phosphate dehydrogenase [NAD(+)] to synthesize sn-glycerol 3-phosphate. Second, the mitochondrial outer membrane enzyme glycerol-3-phosphate acyltransferase esterifies an acyl-group to the sn-1 position of sn-glycerol 3-phosphate to form 1-acyl-sn-glycerol 3-phosphate (lysophosphatidic acid or LPA). Third, the enzyme 1-acyl-sn-glycerol-3-phosphate acyltransferase converts LPA into phosphatidic acid (PA or 1,2-diacyl-sn-glycerol 3-phosphate) by esterifying an acyl-group to the sn-2 position of the glycerol backbone. PA is then transferred to the inner mitochondrial membrane to continue cardiolipin synthesis. Fourth, magnesium-dependent phosphatidate cytidylyltransferase catalyzes the conversion of PA into CDP-diacylglycerol. Fifth, CDP-diacylglycerol--glycerol-3-phosphate 3-phosphatidyltransferase synthesizes phosphatidylglycerophosphate (PGP). Sixth, phosphatidylglycerophosphatase and protein-tyrosine phosphatase dephosphorylates PGP to form phosphatidylglycerol (PG). Last, cardiolipin synthase catalyzes the synthesis of cardiolipin by transferring a phosphatidyl group from a second CDP-diacylglycerol to PG. It requires a divalent metal cation cofactor.

## Proteins
Glycerol-3-phosphate dehydrogenase [NAD(+)], cytoplasmic (GPD1, P21695); 1-Acyl-sn-glycerol-3-phosphate acyltransferase epsilon (AGPAT5, Q9NUQ2); Phosphatidate cytidylyltransferase 2 (CDS2, O95674); CDP-diacylglycerol--glycerol-3-phosphate 3-phosphatidyltransferase, mitochondrial (PGS1, Q32NB8); Phosphatidylglycerophosphatase and protein-tyrosine phosphatase 1 (PTPMT1, Q8WUK0); Cardiolipin synthase (CRLS1, Q9UJA2); Glycerol-3-phosphate acyltransferase

## Genes in the diagram
GPAM

## Metabolites
Coenzyme A; Cytidine monophosphate; Cytidine triphosphate; Dihydroxyacetone phosphate; Glycerol 3-phosphate; Hydrogen Ion; Isododecanoyl-CoA; LysoPA(i-12:0/0:0); NAD; NADH; Nonadecanoyl-CoA; PG(16:0/16:0); Phosphate; Pyrophosphate; Water

## Reactions among these elements
1. Dihydroxyacetone phosphate + NADH => Glycerol 3-phosphate + NAD; enzyme: Glycerol-3-phosphate dehydrogenase [NAD(+)], cytoplasmic (GPD1)
2. Isododecanoyl-CoA + Glycerol 3-phosphate => Coenzyme A + LysoPA(i-12:0/0:0); enzyme: Glycerol-3-phosphate acyltransferase (GPAM)

## References
PMID 16678169, PMID 21173190, PMID 22409430, PMID 18238778, PMID 16460752, PMID 24549054, PMID 7772607, PMID 14702039, PMID 17974005